# Terpenoid backbone biosynthesis - Chlamydia trachomatis L1/224
KEGG pathway ctlx00900
Organism: Chlamydia trachomatis L1/224 (Prokaryotes > Bacteria > Chlamydiota > Chlamydia)
The steps and any description are KEGG's general ones. This genome's genes are matched to them by orthology.
Class: Metabolism > Metabolism of terpenoids and polyketides

C5 isoprenoid biosynthesis, non-mevalonate pathway (module M00096, partly present)
(1) D-Glyceraldehyde 3-phosphate + Pyruvate <=> 1-Deoxy-D-xylulose 5-phosphate. Pyruvate + D-Glyceraldehyde 3-phosphate <=> 1-Deoxy-D-xylulose 5-phosphate + CO2 (R05636, EC 2.2.1.7). Catalysed by 1-deoxy-D-xylulose-5-phosphate synthase: L1224_00342.
(2) 1-Deoxy-D-xylulose 5-phosphate => 2-C-Methyl-D-erythritol 4-phosphate. 2-C-Methyl-D-erythritol 4-phosphate + NADP+ <=> 1-Deoxy-D-xylulose 5-phosphate + NADPH + H+ (R05688, EC 1.1.1.267). Catalysed by 1-deoxy-D-xylulose-5-phosphate reductoisomerase: L1224_00074.
(3) 2-C-Methyl-D-erythritol 4-phosphate => 4-(Cytidine 5'-diphospho)-2-C-methyl-D-erythritol. 2-C-Methyl-D-erythritol 4-phosphate + CTP <=> 4-(Cytidine 5'-diphospho)-2-C-methyl-D-erythritol + Diphosphate (R05633, EC 2.7.7.60). Catalysed by 2-C-methyl-D-erythritol 4-phosphate cytidylyltransferase: L1224_00482.
(4) 4-(Cytidine 5'-diphospho)-2-C-methyl-D-erythritol => 2-Phospho-4-(cytidine 5'-diphospho)-2-C-methyl-D-erythritol. 4-(Cytidine 5'-diphospho)-2-C-methyl-D-erythritol + ATP <=> 2-Phospho-4-(cytidine 5'-diphospho)-2-C-methyl-D-erythritol + ADP (R05634, EC 2.7.1.148). Catalysed by 4-diphosphocytidyl-2-C-methyl-D-erythritol kinase: L1224_00854.
(5) 2-Phospho-4-(cytidine 5'-diphospho)-2-C-methyl-D-erythritol => 2-C-Methyl-D-erythritol 2,4-cyclodiphosphate. 2-Phospho-4-(cytidine 5'-diphospho)-2-C-methyl-D-erythritol <=> 2-C-Methyl-D-erythritol 2,4-cyclodiphosphate + CMP (R05637, EC 4.6.1.12). Catalysed by 2-C-methyl-D-erythritol 2,4-cyclodiphosphate synthase: L1224_00453.
(6) 2-C-Methyl-D-erythritol 2,4-cyclodiphosphate => 1-Hydroxy-2-methyl-2-butenyl 4-diphosphate. 2-C-Methyl-D-erythritol 2,4-cyclodiphosphate + 2 Reduced ferredoxin <=> 1-Hydroxy-2-methyl-2-butenyl 4-diphosphate + H2O + 2 Oxidized ferredoxin (R08689, EC 1.17.7.1). Catalysed by (E)-4-hydroxy-3-methylbut-2-enyl-diphosphate synthase: L1224_00059. Alternatively: 1-Hydroxy-2-methyl-2-butenyl 4-diphosphate + H2O + Oxidized flavodoxin <=> 2-C-Methyl-D-erythritol 2,4-cyclodiphosphate + Reduced flavodoxin (R10859, EC 1.17.7.3). Catalysed by (E)-4-hydroxy-3-methylbut-2-enyl-diphosphate synthase: L1224_00059.
(7) 1-Hydroxy-2-methyl-2-butenyl 4-diphosphate => Isopentenyl diphosphate. 1-Hydroxy-2-methyl-2-butenyl 4-diphosphate + 2 Reduced ferredoxin + 2 H+ <=> Isopentenyl diphosphate + 2 Oxidized ferredoxin + H2O (R05884, EC 1.17.7.4). Catalysed by 4-hydroxy-3-methylbut-2-en-1-yl diphosphate reductase: L1224_00917.
(8) Isopentenyl diphosphate <=> Dimethylallyl diphosphate. Reaction R01123. No gene is listed for this step.

C10-C20 isoprenoid biosynthesis, bacteria (module M00364, partly present)
(1) Dimethylallyl diphosphate + Isopentenyl diphosphate => Geranyl diphosphate. Dimethylallyl diphosphate + Isopentenyl diphosphate <=> Diphosphate + Geranyl diphosphate (R01658, EC 2.5.1.1). Catalysed by geranylgeranyl diphosphate synthase, type II: L1224_00659.
(2) Geranyl diphosphate + Isopentenyl diphosphate => trans,trans-Farnesyl diphosphate. Geranyl diphosphate + Isopentenyl diphosphate <=> Diphosphate + trans,trans-Farnesyl diphosphate (R02003, EC 2.5.1.10). Catalysed by geranylgeranyl diphosphate synthase, type II: L1224_00659.
(3) trans,trans-Farnesyl diphosphate + Isopentenyl diphosphate => Geranylgeranyl diphosphate. trans,trans-Farnesyl diphosphate + Isopentenyl diphosphate <=> Diphosphate + Geranylgeranyl diphosphate (R02061, EC 2.5.1.29). Catalysed by geranylgeranyl diphosphate synthase, type II: L1224_00659.

Further reactions
* trans-Anhydromevalonate 5-phosphate => Isopentenyl phosphate. trans-Anhydromevalonate 5-phosphate <=> Isopentenyl phosphate + CO2 (R12895, EC 4.1.1.126). Catalysed by flavin prenyltransferase: L1224_00223.
* 1-Hydroxy-2-methyl-2-butenyl 4-diphosphate => Dimethylallyl diphosphate. Dimethylallyl diphosphate + 2 Oxidized ferredoxin + H2O <=> 1-Hydroxy-2-methyl-2-butenyl 4-diphosphate + 2 Reduced ferredoxin + 2 H+ (R08210, EC 1.17.7.4). Catalysed by 4-hydroxy-3-methylbut-2-en-1-yl diphosphate reductase: L1224_00917.
* trans,trans-Farnesyl diphosphate => di-trans,poly-cis-Undecaprenyl diphosphate. trans,trans-Farnesyl diphosphate + 8 Isopentenyl diphosphate <=> di-trans,poly-cis-Undecaprenyl diphosphate + 8 Diphosphate (R06447, EC 2.5.1.31). Catalysed by undecaprenyl diphosphate synthase: L1224_00470.
